Toluene degradation - Magnetospirillum sp. ME-1
KEGG pathway magn00623
Organism: Magnetospirillum sp. ME-1 (Prokaryotes > Bacteria > Alphaproteobacteria > Magnetospirillum)
The steps and any description are KEGG's general ones. This genome's genes are matched to them by orthology.
Class: Metabolism > Xenobiotics biodegradation and metabolism

## Reactions
3-Cresol => 2,3-Dihydroxytoluene. 3-Cresol + Oxygen + NADPH + H+ <=> 2,3-Dihydroxytoluene + NADP+ + H2O (R03566, EC 1.14.13.7). Catalysed by phenol 2-monooxygenase (NADPH): WV31_12590.
3-Chloro-2-methyldienelactone => 3-Chloro-2-methylmaleylacetate. 3-Chloro-2-methyldienelactone + H2O <=> 3-Chloro-2-methylmaleylacetate (R09220, EC 3.1.1.45). Catalysed by carboxymethylenebutenolidase: WV31_11775.
2-Chloro-5-methyl-cis-dienelactone => 2-Chloro-5-methylmaleylacetate. 2-Chloro-5-methyl-cis-dienelactone + H2O <=> 2-Chloro-5-methylmaleylacetate (R09222, EC 3.1.1.45). Catalysed by carboxymethylenebutenolidase: WV31_11775.
